One subsystem of blankName (saracardoso/Metabolic_Models), a genome-scale metabolic model of Homo sapiens: 4034 reactions and 586 genes (part 18 of 20).

- inosine [extracellular] + 2 Na+ [extracellular] → inosine [cytosol] + 2 Na+ [cytosol]. MAR06357, encoded by SLC28A3. PMID 12856181. Closed in the default model.
- H+ [extracellular] + inosine [extracellular] → H+ [cytosol] + inosine [cytosol]. Inosine Transport in via Proton Symport, Reversible, encoded by SLC28A3. Closed in the default model.
- inositol [cytosol] ⇌ inositol [extracellular]. MAR04861, encoded by SLC2A13. PMID 10785372, 1313850, 1992775, 3085711, 7822436, 8240303.
- inositol [extracellular] + Na+ [extracellular] → inositol [cytosol] + Na+ [cytosol]. MAR08911, encoded by SLC5A3.
- inositol [cytosol] → inositol [endoplasmic reticulum]. MAR04860, no gene assigned. PMID 10785372, 1313850, 1992775, 3085711, 7822436, 8240303. Closed in the default model.
- inositol [extracellular] + 2 Na+ [extracellular] → inositol [cytosol] + 2 Na+ [cytosol]. MAR08912, encoded by SLC5A11 or SLC5A3.
- H+ [extracellular] + inositol [extracellular] → H+ [cytosol] + inositol [cytosol]. MAR09611, encoded by SLC2A13. Closed in the default model.
- ribose [cytosol] ⇌ ribose [extracellular]. MAR04958, no gene assigned. PMID 15234337.
- H+ [extracellular] + ribose [extracellular] → H+ [cytosol] + ribose [cytosol]. Ribose Transport in via Proton Symporter, no gene assigned. PMID 15234337. Closed in the default model.
- Na+ [extracellular] + thymidine [extracellular] → Na+ [cytosol] + thymidine [cytosol]. MAR04983, encoded by SLC28A1. PMID 12856181, 10772724. Closed in the default model.
- thymidine [cytosol] → thymidine [extracellular]. MAR05034, encoded by SLC29A1 or SLC29A2. PMID 12838422, 12006583, 14747464, 16595656, 17187757, 17279066, 7479738. Closed in the default model.
- 2 Na+ [extracellular] + thymidine [extracellular] → 2 Na+ [cytosol] + thymidine [cytosol]. MAR06356, encoded by SLC28A3. PMID 12856181. Closed in the default model.
- thymidine [cytosol] → thymidine [mitochondria]. MAR05033, encoded by SLC29A1. PMID 12838422, 12006583, 14747464, 16595656, 17187757, 17279066, 7479738. Closed in the default model.
- thymidine [cytosol] → thymidine [lysosome]. MAR07726, encoded by SLC29A3. Closed in the default model.
- H+ [extracellular] + thymidine [extracellular] ⇌ H+ [cytosol] + thymidine [cytosol]. Thymidine Transport in via Proton Symport Reversible, encoded by SLC28A3.
- nicotinate [cytosol] ⇌ nicotinate [extracellular]. MAR04989, no gene assigned. PMID 17928533.
- H+ [extracellular] + nicotinate [extracellular] → H+ [cytosol] + nicotinate [cytosol]. Transport of Nicotinate, encoded by SLC22A13. PMID 18411268, 15728713. Closed in the default model.
- Na+ [extracellular] + nicotinate [extracellular] → Na+ [cytosol] + nicotinate [cytosol]. Nicotinate Transport by Smct1, encoded by SLC5A8. Closed in the default model.
- creatine [cytosol] ⇌ creatine [extracellular]. MAR04992, encoded by SLC6A8. PMID 11165387, 12110547, 12145274, 15918910, 3896131, 9386672.
- creatine [extracellular] + 2 Na+ [extracellular] → creatine [cytosol] + 2 Na+ [cytosol]. MAR08429, encoded by SLC6A8.
- creatine [cytosol] → creatine [mitochondria]. MAR08428, no gene assigned. Closed in the default model.
- cytidine [cytosol] ⇌ cytidine [extracellular]. MAR05003, encoded by SLC29A1 or SLC29A2. PMID 12838422, 12006583, 14747464, 16595656, 17187757, 17279066, 7479738.
- cytidine [extracellular] + Na+ [extracellular] → cytidine [cytosol] + Na+ [cytosol]. MAR05038, encoded by SLC28A1. PMID 12856181, 10772724. Closed in the default model.
- cytidine [cytosol] ⇌ cytidine [mitochondria]. MAR07723, encoded by SLC29A1.
- cytidine [cytosol] → cytidine [nucleus]. MAR08447, no gene assigned. Closed in the default model.
- cytidine [cytosol] → cytidine [lysosome]. MAR07722, encoded by SLC29A3. Closed in the default model.
- cytidine [extracellular] + 2 Na+ [extracellular] → cytidine [cytosol] + 2 Na+ [cytosol]. MAR06361, encoded by SLC28A3. PMID 12856181. Closed in the default model.
- cytidine [extracellular] + H+ [extracellular] → cytidine [cytosol] + H+ [cytosol]. Cytidine Transport in via Proton Symport, Reversible, encoded by SLC28A3. Closed in the default model.
- deoxyuridine [cytosol] ⇌ deoxyuridine [extracellular]. MAR05008, encoded by SLC29A1 or SLC29A2. PMID 12838422, 12006583, 14747464, 16595656, 17187757, 17279066, 7479738.
- deoxyuridine [extracellular] + Na+ [extracellular] → deoxyuridine [cytosol] + Na+ [cytosol]. MAR06352, encoded by SLC28A2 or SLC28A1 or SLC28A3. PMID 12856181, 10772724. Closed in the default model.
- deoxyuridine [cytosol] → deoxyuridine [nucleus]. MAR08868, no gene assigned. Closed in the default model.
- deoxyuridine [extracellular] + 2 Na+ [extracellular] → deoxyuridine [cytosol] + 2 Na+ [cytosol]. MAR06362, encoded by SLC28A3. PMID 12856181. Closed in the default model.
- spermine [cytosol] → spermine [extracellular]. MAR05013, encoded by SLC22A1. PMID 1526979. Closed in the default model.
- H+ [cytosol] + spermine [extracellular] ⇌ H+ [extracellular] + spermine [cytosol]. Spermine Transport via Proton Antiport, no gene assigned. PMID 21749716.
- ascorbate [extracellular] + Na+ [extracellular] → ascorbate [cytosol] + Na+ [cytosol]. MAR05021, encoded by SLC23A2 or SLC23A1. PMID 14977409. Closed in the default model.
- ascorbate [cytosol] → ascorbate [extracellular]. MAR08618, no gene assigned. Closed in the default model.
- ascorbate [extracellular] + 2 Na+ [extracellular] → ascorbate [cytosol] + 2 Na+ [cytosol]. MAR06275, encoded by SLC23A2 or SLC23A1. PMID 12845532. Closed in the default model.
- ascorbate [extracellular] + ATP [cytosol] + H2O [cytosol] + 2 Na+ [extracellular] → ADP [cytosol] + ascorbate [cytosol] + H+ [cytosol] + 2 Na+ [cytosol] + Pi [cytosol]. Transport of L-Ascorbate by Svct1 Or Svct2 Transporter, encoded by SLC23A2 or SLC23A1. PMID 18094143, 11396616, 17222174. Closed in the default model.
- uridine [cytosol] → uridine [extracellular]. MAR05035, encoded by SLC29A1 or SLC29A2. PMID 12838422, 12006583, 14747464, 16595656, 17187757, 17279066, 7479738. Closed in the default model.
- Na+ [extracellular] + uridine [extracellular] → Na+ [cytosol] + uridine [cytosol]. MAR06351, encoded by SLC28A2 or SLC28A1. PMID 12856181, 10772724. Closed in the default model.
- uridine [cytosol] ⇌ uridine [mitochondria]. MAR07719, encoded by SLC29A1.
- uridine [cytosol] → uridine [nucleus]. MAR08862, no gene assigned. Closed in the default model.
- uridine [cytosol] → uridine [lysosome]. MAR07718, encoded by SLC29A3. Closed in the default model.
- 2 Na+ [extracellular] + uridine [extracellular] → 2 Na+ [cytosol] + uridine [cytosol]. MAR06358, encoded by SLC28A3. PMID 12856181. Closed in the default model.
- H+ [extracellular] + uridine [extracellular] → H+ [cytosol] + uridine [cytosol]. Uridine Transport in via Proton Symport Reversible, encoded by SLC28A3. Closed in the default model.
- deoxyadenosine [extracellular] + Na+ [extracellular] → deoxyadenosine [cytosol] + Na+ [cytosol]. MAR05039, encoded by SLC28A1. PMID 12856181, 10772724. Closed in the default model.
- deoxyadenosine [cytosol] → deoxyadenosine [extracellular]. MAR06367, encoded by SLC29A1 or SLC29A2. PMID 12838422, 12006583, 14747464, 16595656, 17187757, 17279066, 7479738. Closed in the default model.
- deoxyadenosine [extracellular] + 2 Na+ [extracellular] → deoxyadenosine [cytosol] + 2 Na+ [cytosol]. MAR06363, encoded by SLC28A3. PMID 12856181. Closed in the default model.
- deoxycytidine [extracellular] + Na+ [extracellular] → deoxycytidine [cytosol] + Na+ [cytosol]. MAR05040, encoded by SLC28A1. PMID 12856181, 10772724. Closed in the default model.
- deoxycytidine [cytosol] ⇌ deoxycytidine [extracellular]. MAR06368, encoded by SLC29A1 or SLC29A2. PMID 12838422, 12006583, 14747464, 16595656, 17187757, 17279066, 7479738.
- deoxycytidine [extracellular] + 2 Na+ [extracellular] → deoxycytidine [cytosol] + 2 Na+ [cytosol]. MAR06364, encoded by SLC28A3. PMID 12856181. Closed in the default model.
- deoxycytidine [cytosol] ⇌ deoxycytidine [mitochondria]. MAR08475, encoded by SLC29A1 or SLC29A2. PMID 12838422, 12006583, 14747464, 16595656, 17187757, 17279066, 7479738.
- deoxycytidine [cytosol] ⇌ deoxycytidine [nucleus]. MAR08476, encoded by SLC29A1 or SLC29A2. PMID 12838422, 12006583, 14747464, 16595656, 17187757, 17279066, 7479738.
- deoxyguanosine [extracellular] + Na+ [extracellular] → deoxyguanosine [cytosol] + Na+ [cytosol]. MAR05041, encoded by SLC28A2. PMID 12856181, 10772724. Closed in the default model.
- deoxyguanosine [cytosol] → deoxyguanosine [extracellular]. MAR06366, encoded by SLC29A1 or SLC29A2. PMID 12838422, 12006583, 14747464, 16595656, 17187757, 17279066, 7479738. Closed in the default model.
- deoxyguanosine [extracellular] + 2 Na+ [extracellular] → deoxyguanosine [cytosol] + 2 Na+ [cytosol]. MAR06359, encoded by SLC28A3. PMID 12856181. Closed in the default model.
- deoxyguanosine [cytosol] → deoxyguanosine [mitochondria]. MAR04997, encoded by SLC29A1 or SLC29A2. PMID 12006583, 16595656, 17187757, 3566277.
- ATP [cytosol] + H2O [cytosol] + S-glutathionyl-2-4-dinitrobenzene [cytosol] → ADP [cytosol] + H+ [cytosol] + Pi [cytosol] + S-glutathionyl-2-4-dinitrobenzene [extracellular]. MAR05444, encoded by ABCC5.
- ATP [cytosol] + H2O [cytosol] + S-glutathionyl-ethacrynic acid [cytosol] → ADP [cytosol] + H+ [cytosol] + Pi [cytosol] + S-glutathionyl-ethacrynic acid [extracellular]. MAR05445, encoded by ABCC5.
- Fe2+ [extracellular] + H+ [extracellular] → Fe2+ [cytosol] + H+ [cytosol]. MAR05987, encoded by SLC11A1 or SLC11A2 or SLC40A1. PMID 14530970.
- Fe2+ [cytosol] → Fe2+ [extracellular]. MAR09197, encoded by SLC40A1. Closed in the default model.
- Fe2+ [cytosol] → Fe2+ [mitochondria]. MAR05420, encoded by SLC25A37 or SLC25A28.
- Fe2+ [cytosol] + H+ [inner mitochondria] → Fe2+ [mitochondria] + H+ [mitochondria]. Transport of Iron (Fe2+), Mitochondrial, no gene assigned. PMID 10383398, 12755454. Closed in the default model.
- H+ [extracellular] + zinc [extracellular] → H+ [cytosol] + zinc [cytosol]. MAR05989, encoded by SLC7A6 or SLC39A14 or SLC11A2 or SLC39A8 or SLC39A5 or SLC39A6 or SLC39A3 or SLC39A1 or SLC39A4 or SLC39A2 or SLC39A10. PMID 14530970.
- zinc [cytosol] → zinc [extracellular]. MAR06370, encoded by SLC30A1. PMID 12748859.
- H+ [extracellular] + thiamin [extracellular] → H+ [cytosol] + thiamin [cytosol]. MAR06059, encoded by SLC19A2 or SLC19A3. PMID 14770311. Closed in the default model.
- ATP [cytosol] + H2O [cytosol] + thiamin [cytosol] → ADP [cytosol] + H+ [cytosol] + Pi [cytosol] + thiamin [extracellular]. Transport of Thiamine, no gene assigned. PMID 10964259, 8254515. Closed in the default model.
- thiamin [extracellular] → thiamin [cytosol]. Thiamine Transprot (Passive - Red Blood Cell), no gene assigned. PMID 21749716. Closed in the default model.
- H+ [cytosol] + thiamin [extracellular] ⇌ H+ [extracellular] + thiamin [cytosol]. Thiamine Transport in via Proton Antiport, encoded by SLC19A2 or SLC19A3.
- bilirubin [extracellular] + HCO3- [cytosol] + S-glutathionyl-2-4-dinitrobenzene [cytosol] → bilirubin [cytosol] + HCO3- [extracellular] + S-glutathionyl-2-4-dinitrobenzene [extracellular]. MAR06109, encoded by SLCO1A2 and SLCO1B3. PMID 14579113, 11076396. Closed in the default model.
- bilirubin [extracellular] + HCO3- [cytosol] + S-glutathionyl-ethacrynic acid [cytosol] → bilirubin [cytosol] + HCO3- [extracellular] + S-glutathionyl-ethacrynic acid [extracellular]. MAR06110, encoded by SLCO1A2 and SLCO1B3. PMID 14579113, 11076396. Closed in the default model.
- HCO3- [cytosol] + prostaglandin D2 [extracellular] + S-glutathionyl-ethacrynic acid [cytosol] → HCO3- [extracellular] + prostaglandin D2 [cytosol] + S-glutathionyl-ethacrynic acid [extracellular]. MAR06186, encoded by SLCO1B1. PMID 14579113, 11076396. Closed in the default model.
- HCO3- [cytosol] + prostaglandin F2alpha [extracellular] + S-glutathionyl-2-4-dinitrobenzene [cytosol] → HCO3- [extracellular] + prostaglandin F2alpha [cytosol] + S-glutathionyl-2-4-dinitrobenzene [extracellular]. MAR06200, encoded by SLCO1B1. PMID 14579113, 11076396. Closed in the default model.
- HCO3- [cytosol] + prostaglandin F2alpha [extracellular] + S-glutathionyl-ethacrynic acid [cytosol] → HCO3- [extracellular] + prostaglandin F2alpha [cytosol] + S-glutathionyl-ethacrynic acid [extracellular]. MAR06201, encoded by SLCO1B1. PMID 14579113, 11076396. Closed in the default model.
- deoxyinosine [extracellular] + Na+ [extracellular] → deoxyinosine [cytosol] + Na+ [cytosol]. MAR06354, encoded by SLC28A2 or SLC28A3. PMID 12856181, 10772724. Closed in the default model.
- deoxyinosine [cytosol] → deoxyinosine [extracellular]. MAR06369, encoded by SLC29A1 or SLC29A2. PMID 12838422, 12006583, 14747464, 16595656, 17187757, 17279066, 7479738. Closed in the default model.
- deoxyinosine [extracellular] + 2 Na+ [extracellular] → deoxyinosine [cytosol] + 2 Na+ [cytosol]. MAR06365, encoded by SLC28A3. PMID 12856181. Closed in the default model.
- nitrite [cytosol] ⇌ nitrite [extracellular]. MAR06991, no gene assigned.
- H+ [extracellular] + nitrite [extracellular] → H+ [cytosol] + nitrite [cytosol]. Nitrite Dioxide Transport, Assumed Diffusion, no gene assigned. Closed in the default model.
- ATP [cytosol] + 2 Ca2+ [cytosol] + H2O [cytosol] → ADP [cytosol] + 2 Ca2+ [extracellular] + H+ [cytosol] + Pi [cytosol]. MAR07629 (EC 3.6.3.8), encoded by ATP2C1 or ATP2B4 or ATP2C2 or ATP2B3 or ATP2B1 or ATP2A3 or ATP2B2 or ATP2A2 or ATP2A1. Closed in the default model.
- Ca2+ [extracellular] + 4 Na+ [cytosol] + NH4+ [extracellular] → Ca2+ [cytosol] + 4 Na+ [extracellular] + NH4+ [cytosol]. Na+/Ca2+-NH4+ Antiport, encoded by SLC24A1 or SLC24A2. PMID 10484410, 10662833, 11294880, 12379639, 14770312, 9478004. Closed in the default model.
- Ca2+ [cytosol] + 3 Na+ [extracellular] → Ca2+ [extracellular] + 3 Na+ [cytosol]. MAR07630, encoded by SLC8A3 or SLC8A2 or SLC8A1. Closed in the default model.
- Ca2+ [extracellular] ⇌ Ca2+ [cytosol]. Calcium (Ca+2) Transport via Diffusion (Extracellular to Cytosol), no gene assigned. PMID 21749716.
- Ca2+ [cytosol] + K+ [cytosol] + 4 Na+ [extracellular] → Ca2+ [extracellular] + K+ [extracellular] + 4 Na+ [cytosol]. MAR07631, encoded by SLC24A1 or SLC24A4 or SLC24A2 or SLC24A3 or SLC24A5. Closed in the default model.
- Ca2+ [cytosol] + 4 Na+ [extracellular] + NH3 [cytosol] → Ca2+ [extracellular] + 4 Na+ [cytosol] + NH3 [extracellular]. MAR07632, encoded by SLC24A1 or SLC24A2. Closed in the default model.
- ATP [cytosol] + Ca2+ [cytosol] + H2O [cytosol] → ADP [cytosol] + Ca2+ [extracellular] + H+ [extracellular] + Pi [cytosol]. Ca ATPase (EC 3.6.3.6), encoded by ATP2B4 or ATP2B3 or ATP2B1 or ATP2B2. PMID 7876199, 8396145.
- Ca2+ [cytosol] + H+ [extracellular] + homocarnosine [cytosol] → Ca2+ [extracellular] + H+ [cytosol] + homocarnosine [extracellular]. Transport of Homocarnosine, no gene assigned. PMID 24514908. Closed in the default model.
- D-aspartate [extracellular] + H+ [extracellular] + K+ [cytosol] + 3 Na+ [extracellular] → D-aspartate [cytosol] + H+ [cytosol] + K+ [extracellular] + 3 Na+ [cytosol]. MAR07639, encoded by SLC1A3 or SLC1A6 or SLC1A1 or SLC1A2 or SLC1A7. Closed in the default model.
- D-aspartate [cytosol] ⇌ D-aspartate [peroxisome]. MAR07640, no gene assigned.
- D-aspartate [cytosol] ⇌ D-aspartate [extracellular]. D-Aspartate Transport, Extracellular, no gene assigned.
- ATP [cytosol] + estradiol-17beta 3-glucuronide [cytosol] + H2O [cytosol] → ADP [cytosol] + estradiol-17beta 3-glucuronide [extracellular] + H+ [cytosol] + Pi [cytosol]. MAR07650, encoded by ABCC4.
- estradiol-17beta 3-glucuronide [extracellular] + HCO3- [cytosol] → estradiol-17beta 3-glucuronide [cytosol] + HCO3- [extracellular]. MAR07651, encoded by SLCO1A2 or SLCO4A1 or SLCO1B3 or SLCO1B1 or SLCO1C1. Closed in the default model.
- estradiol-17beta 3-glucuronide [cytosol] ⇌ estradiol-17beta 3-glucuronide [endoplasmic reticulum]. MAR07649, encoded by SLCO1A2 or SLCO4A1 or SLCO1B3 or SLCO1B1 or SLCO1C1.
- ATP [cytosol] + estradiol-17beta 3-glucuronide [extracellular] + H2O [cytosol] → ADP [cytosol] + estradiol-17beta 3-glucuronide [cytosol] + H+ [cytosol] + Pi [cytosol]. 17Beta-Estradiol 3-Glucosiduronic Acid Transport by ABCa8, encoded by ABCA8. Closed in the default model.
- biotin [extracellular] + H+ [extracellular] → biotin [cytosol] + H+ [cytosol]. MAR07666, encoded by SLC16A1.
- biotin [cytosol] → biotin [nucleus]. MAR07665, no gene assigned. Closed in the default model.
- biotin [cytosol] → biotin [extracellular]. Release of Biotin Across the Basolatral Membrane, no gene assigned. PMID 1953660, 21749321. Closed in the default model.
- ATP [cytosol] + biotin [extracellular] + H2O [cytosol] + 2 Na+ [extracellular] → ADP [cytosol] + biotin [cytosol] + H+ [cytosol] + 2 Na+ [cytosol] + Pi [cytosol]. MAR07667, encoded by SLC5A6. Closed in the default model.
- biotin [extracellular] + 2 Na+ [extracellular] → biotin [cytosol] + 2 Na+ [cytosol]. MAR09609, encoded by SLC5A6. Closed in the default model.
- ATP [cytosol] + biotin [extracellular] + H2O [cytosol] + Na+ [extracellular] → ADP [cytosol] + biotin [cytosol] + H+ [cytosol] + Na+ [cytosol] + Pi [cytosol]. Biotin Transport via Sodium Symport, encoded by SLC5A6. PMID 10329687, 10334869, 12646417, 15561972, 9516450. Closed in the default model.
- biotin [extracellular] + H+ [cytosol] → biotin [cytosol] + H+ [extracellular]. Biotin Uptake (Antiport), encoded by SLC19A3. PMID 14770311, 15623830. Closed in the default model.
- vitamin D3 [cytosol] → vitamin D3 [extracellular]. MAR08015, no gene assigned.
- 2 HCO3- [cytosol] + Na+ [cytosol] → 2 HCO3- [extracellular] + Na+ [extracellular]. MAR08076, encoded by SLC4A7 or SLC4A4 or SLC4A9 or SLC4A5. Closed in the default model.
- 3 HCO3- [cytosol] + Na+ [cytosol] → 3 HCO3- [extracellular] + Na+ [extracellular]. MAR08077, encoded by SLC4A7 or SLC4A4 or SLC4A9 or SLC4A5. Closed in the default model.
- acetone [extracellular] + H+ [extracellular] → acetone [cytosol] + H+ [cytosol]. MAR08364, encoded by SLC16A7 or SLC16A3 or SLC16A1.
- acetone [cytosol] + H+ [inner mitochondria] → acetone [mitochondria] + H+ [mitochondria]. MAR08365, encoded by SLC16A1.
- acetone [mitochondria] → acetone [extracellular]. Free Diffusion, no gene assigned. PMID 4358819.
- bilirubin [extracellular] + HCO3- [cytosol] → bilirubin [cytosol] + HCO3- [extracellular]. MAR08635, encoded by SLCO1B1. Closed in the default model.
- 2 ATP [cytosol] + 2 H2O [cytosol] + 3 L-metanephrine [cytosol] → 2 ADP [cytosol] + 2 H+ [cytosol] + 3 L-metanephrine [extracellular] + 2 Pi [cytosol]. MAR08922, no gene assigned. Closed in the default model.
- L-metanephrine [extracellular] ⇌ L-metanephrine [cytosol]. Transport of Metanephrine, no gene assigned. PMID 24870542.
- ATP [cytosol] + H2O [cytosol] + L-metanephrine [cytosol] → ADP [cytosol] + H+ [cytosol] + L-metanephrine [extracellular] + Pi [cytosol]. Metanephrine Secretion via Secretory Vesicle (ATP Driven) (EC 1.1.1.37), no gene assigned. Closed in the default model.
- ATP [cytosol] + H2O [cytosol] + phylloquinone [extracellular] → ADP [cytosol] + H+ [cytosol] + phylloquinone [cytosol] + Pi [cytosol]. MAR08923, no gene assigned. Closed in the default model.
- phylloquinone [cytosol] → phylloquinone [extracellular]. Transport of Vitamin K into Lymph, no gene assigned. PMID 18841274. Closed in the default model.
- D-proline [extracellular] + H+ [extracellular] → D-proline [cytosol] + H+ [cytosol]. MAR08929, encoded by SLC36A1. Closed in the default model.
- D-proline [cytosol] → D-proline [extracellular]. D-Proline Transport, Extracellular, no gene assigned. Closed in the default model.
- HCO3- [cytosol] + prostaglandin D2 [extracellular] → HCO3- [extracellular] + prostaglandin D2 [cytosol]. MAR08932, encoded by SLCO2A1. Closed in the default model.
- etiocholanolone [cytosol] ⇌ etiocholanolone [extracellular]. MAR09178, no gene assigned.
- D-ornithine [cytosol] → D-ornithine [extracellular]. MAR09180, no gene assigned. Closed in the default model.
- D-ornithine [cytosol] + H+ [extracellular] ⇌ D-ornithine [extracellular] + H+ [cytosol]. Transport of Ornithine, Extracellular Space, no gene assigned. PMID 12807890.
- creatinine [cytosol] ⇌ creatinine [extracellular]. MAR09195, encoded by SLC22A2.
- creatinine [extracellular] + H+ [extracellular] → creatinine [cytosol] + H+ [cytosol]. MAR09619, encoded by SLC47A1 or SLC47A2. Closed in the default model.
- coproporphyrin I [cytosol] ⇌ coproporphyrin I [extracellular]. MAR09649, no gene assigned.
- coproporphyrin I [extracellular] + HCO3- [cytosol] → coproporphyrin I [cytosol] + HCO3- [extracellular]. Transport by OATP1B Carriers into Extracellular Space, encoded by SLCO1B3 or SLCO1B1. PMID 26383540. Closed in the default model.
- ATP [cytosol] + coproporphyrin I [cytosol] + H2O [cytosol] → ADP [cytosol] + coproporphyrin I [extracellular] + H+ [cytosol] + Pi [cytosol]. Transport by Atb Binding Cassette Transporter ABCc2 into Extracellular Space (EC 3.6.3.44), encoded by ABCC2. PMID 19656454. Closed in the default model.
- coproporphyrin III [cytosol] ⇌ coproporphyrin III [extracellular]. MAR09650, no gene assigned.
- coproporphyrin III [extracellular] + HCO3- [cytosol] → coproporphyrin III [cytosol] + HCO3- [extracellular]. Transport by OATP1B Carriers into Extracellular Space (EC 3.6.3.44), encoded by SLCO1B3 or SLCO1B1 or SLCO2B1. PMID 26383540. Closed in the default model.
- ATP [cytosol] + coproporphyrin III [cytosol] + H2O [cytosol] → ADP [cytosol] + coproporphyrin III [extracellular] + H+ [cytosol] + Pi [cytosol]. Transport by Atb Binding Cassette Transporter ABCc2 into Extracellular Space, encoded by ABCC2 or ABCB6. PMID 19656454, 25573285. Closed in the default model.
- vitamin D3 [cytosol] + H+ [inner mitochondria] → H+ [mitochondria] + vitamin D3 [mitochondria]. MAR02116, encoded by FOSL1.
- vitamin D3 [mitochondria] → vitamin D3 [cytosol]. Vitamin D3 Transport from Mitochondria, no gene assigned.
- vitamin D3 [cytosol] → vitamin D3 [mitochondria]. Vitamin D3 Transport in Mitochondria, no gene assigned. Closed in the default model.
- calcitriol [cytosol] ⇌ calcitriol [mitochondria]. MAR02127, no gene assigned.
- calcitriol + H+ + NADPH + O2 → calcitetrol + H2O + NADP+ in the mitochondria. MAR02141 (EC 1.14.13.126), encoded by CYP24A1.
- 5-aminolevulinate [cytosol] ⇌ 5-aminolevulinate [mitochondria]. MAR04743, no gene assigned.
- ATP [mitochondria] + dADP [cytosol] → ATP [cytosol] + dADP [mitochondria]. MAR06332, encoded by SLC25A19. PMID 14598172.
- dADP [mitochondria] + dCDP [cytosol] ⇌ dADP [cytosol] + dCDP [mitochondria]. MAR07804, encoded by SLC25A19.
- ADP [mitochondria] + dADP [cytosol] → ADP [cytosol] + dADP [mitochondria]. MAR06335, encoded by SLC25A19. PMID 14598172.
- dADP [mitochondria] + dGDP [cytosol] ⇌ dADP [cytosol] + dGDP [mitochondria]. MAR07806, encoded by SLC25A19.
- dADP [cytosol] + dUDP [mitochondria] ⇌ dADP [mitochondria] + dUDP [cytosol]. MAR07812, encoded by SLC25A19.
- dADP [cytosol] + dTDP [mitochondria] ⇌ dADP [mitochondria] + dTDP [cytosol]. MAR07820, encoded by SLC25A19.
- dADP [mitochondria] + dUTP [cytosol] → dADP [cytosol] + dUTP [mitochondria]. MAR07831, encoded by SLC25A19.
- dADP [mitochondria] + dTTP [cytosol] → dADP [cytosol] + dTTP [mitochondria]. MAR07838, encoded by SLC25A19.
- dADP [mitochondria] + dCTP [cytosol] → dADP [cytosol] + dCTP [mitochondria]. MAR07844, encoded by SLC25A19.
- dADP [mitochondria] + dGTP [cytosol] → dADP [cytosol] + dGTP [mitochondria]. MAR07847, encoded by SLC25A19.
- dADP [mitochondria] + dATP [cytosol] → dADP [cytosol] + dATP [mitochondria]. MAR07854, encoded by SLC25A19.
- dTDP [cytosol] + dUDP [mitochondria] ⇌ dTDP [mitochondria] + dUDP [cytosol]. MAR07808, encoded by SLC25A19.
- dGDP [cytosol] + dTDP [mitochondria] ⇌ dGDP [mitochondria] + dTDP [cytosol]. MAR07818, encoded by SLC25A19.
- dGDP [cytosol] + dUDP [mitochondria] ⇌ dGDP [mitochondria] + dUDP [cytosol]. MAR07810, encoded by SLC25A19.
- dCDP [mitochondria] + dGDP [cytosol] ⇌ dCDP [cytosol] + dGDP [mitochondria]. MAR07824, encoded by SLC25A19.
- dCDP [cytosol] + dUDP [mitochondria] ⇌ dCDP [mitochondria] + dUDP [cytosol]. MAR07814, encoded by SLC25A19.
- dCDP [cytosol] + dTDP [mitochondria] ⇌ dCDP [mitochondria] + dTDP [cytosol]. MAR07822, encoded by SLC25A19.
- dATP [cytosol] + dCDP [mitochondria] → dATP [mitochondria] + dCDP [cytosol]. MAR07830, encoded by SLC25A19.
- ADP [mitochondria] + dCDP [cytosol] → ADP [cytosol] + dCDP [mitochondria]. MAR07825, encoded by SLC25A19.
- dCDP [mitochondria] + dUTP [cytosol] → dCDP [cytosol] + dUTP [mitochondria]. MAR07832, encoded by SLC25A19.
- ATP [mitochondria] + dCDP [cytosol] → ATP [cytosol] + dCDP [mitochondria]. MAR07826, encoded by SLC25A19.
- dCDP [mitochondria] + dTTP [cytosol] → dCDP [cytosol] + dTTP [mitochondria]. MAR07840, encoded by SLC25A19.
- dCDP [mitochondria] + dCTP [cytosol] → dCDP [cytosol] + dCTP [mitochondria]. MAR07841, encoded by SLC25A19.
- dCDP [mitochondria] + dGTP [cytosol] → dCDP [cytosol] + dGTP [mitochondria]. MAR07852, encoded by SLC25A19.
- ATP [mitochondria] + dTDP [cytosol] → ATP [cytosol] + dTDP [mitochondria]. MAR07815, encoded by SLC25A19.
- dTDP [mitochondria] + dUTP [cytosol] → dTDP [cytosol] + dUTP [mitochondria]. MAR07827, encoded by SLC25A19.
- ADP [mitochondria] + dTDP [cytosol] → ADP [cytosol] + dTDP [mitochondria]. MAR07816, encoded by SLC25A19.
- dTDP [mitochondria] + dTTP [cytosol] → dTDP [cytosol] + dTTP [mitochondria]. MAR07836, encoded by SLC25A19.
- dTDP [cytosol] → dTDP [nucleus]. MAR07856, no gene assigned. Closed in the default model.
- dATP [cytosol] + dTDP [mitochondria] → dATP [mitochondria] + dTDP [cytosol]. MAR07848, encoded by SLC25A19.
- dGTP [cytosol] + dTDP [mitochondria] → dGTP [mitochondria] + dTDP [cytosol]. MAR07850, encoded by SLC25A19.
- ATP [mitochondria] + dUDP [cytosol] → ATP [cytosol] + dUDP [mitochondria]. MAR06334, encoded by SLC25A19. PMID 14598172.
- dUDP [mitochondria] + dUTP [cytosol] → dUDP [cytosol] + dUTP [mitochondria]. MAR07828, encoded by SLC25A19.
- ADP [mitochondria] + dUDP [cytosol] → ADP [cytosol] + dUDP [mitochondria]. MAR06337, encoded by SLC25A19. PMID 14598172.
- dTTP [cytosol] + dUDP [mitochondria] → dTTP [mitochondria] + dUDP [cytosol]. MAR07835, encoded by SLC25A19.
- dUDP [cytosol] ⇌ dUDP [nucleus]. MAR07858, no gene assigned.
- dATP [cytosol] + dUDP [mitochondria] → dATP [mitochondria] + dUDP [cytosol]. MAR07839, encoded by SLC25A19.
- dCTP [cytosol] + dUDP [mitochondria] → dCTP [mitochondria] + dUDP [cytosol]. MAR07842, encoded by SLC25A19.
- dGTP [cytosol] + dUDP [mitochondria] → dGTP [mitochondria] + dUDP [cytosol]. MAR07849, encoded by SLC25A19.
- dGDP [mitochondria] + dUTP [cytosol] → dGDP [cytosol] + dUTP [mitochondria]. MAR07829, encoded by SLC25A19.
- ATP [mitochondria] + dGDP [cytosol] → ATP [cytosol] + dGDP [mitochondria]. MAR06333, encoded by SLC25A19. PMID 14598172.
- dGDP [mitochondria] + dTTP [cytosol] → dGDP [cytosol] + dTTP [mitochondria]. MAR07837, encoded by SLC25A19.
- ADP [mitochondria] + dGDP [cytosol] → ADP [cytosol] + dGDP [mitochondria]. MAR06336, encoded by SLC25A19. PMID 14598172.
- dCTP [cytosol] + dGDP [mitochondria] → dCTP [mitochondria] + dGDP [cytosol]. MAR07843, encoded by SLC25A19.
- dGDP [mitochondria] + dGTP [cytosol] → dGDP [cytosol] + dGTP [mitochondria]. MAR07851, encoded by SLC25A19.
- dATP [cytosol] + dGDP [mitochondria] → dATP [mitochondria] + dGDP [cytosol]. MAR07853, encoded by SLC25A19.
- D-ornithine [cytosol] ⇌ D-ornithine [peroxisome]. MAR09179, no gene assigned.
- D-ornithine [peroxisome] + H+ [cytosol] → D-ornithine [cytosol] + H+ [peroxisome]. Transport of Ornithine, Peroxisomal, no gene assigned. PMID 12807890. Closed in the default model.
- N-acetylneuraminate [cytosol] ⇌ N-acetylneuraminate [nucleus]. MAR05424, no gene assigned.
- PI pool [cytosol] ⇌ PI pool [nucleus]. MAR08828, no gene assigned.
- GMP [cytosol] → GMP [nucleus]. MAR08894, no gene assigned. Closed in the default model.
- H+ [cytosol] + N-acetylneuraminate [cytosol] ⇌ H+ [lysosome] + N-acetylneuraminate [lysosome]. MAR07196, encoded by SLC17A5.
- GMP [cytosol] → GMP [lysosome]. MAR07727, no gene assigned. Closed in the default model.
- GMP [cytosol] ⇌ GMP [Golgi apparatus]. MAR07331, no gene assigned.
- GDP-L-fucose [cytosol] + GMP [Golgi apparatus] ⇌ GDP-L-fucose [Golgi apparatus] + GMP [cytosol]. MAR07733, encoded by SLC35C1.
- 7alpha-hydroxycholest-4-en-3-one [cytosol] ⇌ 7alpha-hydroxycholest-4-en-3-one [endoplasmic reticulum]. MAR01672, no gene assigned. PMID 12543708.
- 7alpha-hydroxycholest-4-en-3-one [endoplasmic reticulum] + ATP [endoplasmic reticulum] + H2O [endoplasmic reticulum] → 7alpha-hydroxycholest-4-en-3-one [cytosol] + ADP [endoplasmic reticulum] + H+ [endoplasmic reticulum] + Pi [endoplasmic reticulum]. Active Transport, no gene assigned. PMID 12543708. Closed in the default model.
- 7alpha-hydroxycholest-4-en-3-one [cytosol] + ATP [cytosol] + H2O [cytosol] → ADP [cytosol] + H+ [cytosol] + Pi [cytosol] + 7alpha-hydroxycholest-4-en-3-one [extracellular]. Transport of 7Alpha-Hydroxycholest-4-En-3-One, Active Transport, encoded by ABCB11 or ABCC3 or ABCC11. PMID 19498215. Closed in the default model.
- 7alpha-hydroxycholest-4-en-3-one [cytosol] + Na+ [cytosol] → Na+ [extracellular] + 7alpha-hydroxycholest-4-en-3-one [extracellular]. Transport of 7Alpha-Hydroxycholest-4-En-3-One, Sodium Symport, encoded by SLC10A1. PMID 19498215. Closed in the default model.
- apoB100 [cytosol] → apoB100 [endoplasmic reticulum]. MAR05203, no gene assigned. PMID 12006608. Closed in the default model.
- apoE [cytosol] → apoE [endoplasmic reticulum]. MAR05211, no gene assigned. PMID 12006608. Closed in the default model.
- etiocholanolone [cytosol] ⇌ etiocholanolone [endoplasmic reticulum]. MAR09177, no gene assigned.
- ATP [cytosol] + etiocholanolone [endoplasmic reticulum] + H2O [cytosol] → ADP [cytosol] + etiocholanolone [cytosol] + H+ [cytosol] + Pi [cytosol]. Transport of 3Alpha-Hydroxy-5Beta-Androstan-17-One, Endoplasmatic Reticulum, no gene assigned. PMID 15290871. Closed in the default model.
- ATP [cytosol] + etiocholanolone [cytosol] + H2O [cytosol] → ADP [cytosol] + etiocholanolone [extracellular] + H+ [cytosol] + Pi [cytosol]. Transport of 3Alpha-Hydroxy-5Beta-Androstan-17-One, Extracellular, encoded by ABCB1. PMID 15290871.
- Pristanoyl Coenzyme A [peroxisome] → Pristanoyl Coenzyme A [cytosol]. Transport of Pristanoyl Coenzyme A, Peroxisomal, no gene assigned. Closed in the default model.
- ATP [cytosol] + H2O [cytosol] + Pristanoyl Coenzyme A [cytosol] → ADP [cytosol] + H+ [cytosol] + Pi [cytosol] + Pristanoyl Coenzyme A [peroxisome]. Transport of Pristanoylcoa from Cytosol to Peroxisomes., encoded by ABCD3. PMID 11356164.
- ATP [cytosol] + H2O [cytosol] + PS-LD pool [extracellular] → ADP [cytosol] + H+ [cytosol] + Pi [cytosol] + PS-LD pool [cytosol]. Phosphatidylserine Flippase, encoded by ATP8A1 or ATP10A. PMID 10198212, 10856717, 11353404. Closed in the default model.
- ATP [cytosol] + H2O [cytosol] + PS-LD pool [cytosol] → ADP [cytosol] + H+ [cytosol] + Pi [cytosol] + PS-LD pool [mitochondria]. Phosphatidylserine Flippase, encoded by ATP8A1 or ATP10A. PMID 10198212, 10856717, 11353404.
- PS-LD pool [extracellular] ⇌ PS-LD pool [cytosol]. Transport of Phosphatidylserine (EC 2.7.8.8), no gene assigned.
- ATP [cytosol] + H2O [cytosol] + PS-LD pool [cytosol] → ADP [cytosol] + H+ [cytosol] + Pi [cytosol] + PS-LD pool [extracellular]. Phosphatidylserine Transport by ABCa1, encoded by ABCA1. Closed in the default model.
- cholesterol-ester pool [extracellular] ⇌ cholesterol-ester pool [cytosol]. Cholesterol Ester Transporter, no gene assigned. PMID 12840657.
- cholesterol-ester pool [cytosol] → cholesterol-ester pool [extracellular]. Transport of Cholesterol Ester, no gene assigned. Closed in the default model.
- HCO3- [cytosol] → HCO3- [mitochondria]. Free Diffusion, no gene assigned. PMID 911815. Closed in the default model.
- cobamide-coenzyme [cytosol] → cobamide-coenzyme [extracellular]. Release of B12 by SIMPle Diffusion, no gene assigned. Closed in the default model.
- cobamide-coenzyme [extracellular] → cobamide-coenzyme [cytosol]. Transport of Adenosylcobalamin into the Intestine, encoded by CUBN and CBLIF and AMN. PMID 19832808. Closed in the default model.
- H+ [extracellular] + Glycylproline [extracellular] → H+ [cytosol] + Glycylproline [cytosol]. Transport of Glycylproline by the Apical Pept1 Amino Acid Transporters, encoded by SLC15A1. PMID 7858848, 14965252, 14977407, 10330047. Closed in the default model.
- Glycylproline [cytosol] ⇌ Glycylproline [extracellular]. Transport of Glycylproline, no gene assigned. PMID 24870542.
- H+ [extracellular] + Leucylleucine [extracellular] → H+ [cytosol] + Leucylleucine [cytosol]. Transport of Leucylleucine by the Apical Pept1 Amino Acid Transporters, encoded by SLC15A1. PMID 7858848, 14965252, 14977407, 10330047. Closed in the default model.
- Leucylleucine [cytosol] ⇌ Leucylleucine [extracellular]. Transport of Leucylleucine, Reversible, no gene assigned. PMID 24870542.
- H+ [extracellular] + L-Prolinylglycine [extracellular] → H+ [cytosol] + L-Prolinylglycine [cytosol]. Transport of Prolylglycine by the Apical Pept1 Amino Acid Transporters, encoded by SLC15A1. PMID 7858848, 14965252, 14977407, 10330047. Closed in the default model.
- L-Prolinylglycine [cytosol] ⇌ L-Prolinylglycine [extracellular]. Transport of Prolylglycine, no gene assigned. PMID 24870542.
- ATP [cytosol] + H2O [cytosol] + retinal [extracellular] → ADP [cytosol] + H+ [cytosol] + Pi [cytosol] + retinal [cytosol]. Vitamin Transport by ABCa4, encoded by ABCA4. Closed in the default model.
- retinal [cytosol] ⇌ retinal [extracellular]. Transport of Retinal, no gene assigned. PMID 24870542.
- Na+ [cytosol] + O-propanoylcarnitine [cytosol] → Na+ [extracellular] + O-propanoylcarnitine [extracellular]. Transport of O-Propanoylcarnitine, encoded by SLC22A5.
- O-propanoylcarnitine [extracellular] → O-propanoylcarnitine [cytosol]. Transport of O-Propanoylcarnitine, no gene assigned. Closed in the default model.
- O-propanoylcarnitine [cytosol] → O-propanoylcarnitine [extracellular]. Transport of O-Propanoylcarnitine, Sodium Symport, no gene assigned. Closed in the default model.
- (6Z,9Z)-octadecadienoylcarnitine [cytosol] + Na+ [cytosol] → Na+ [extracellular] + (6Z,9Z)-octadecadienoylcarnitine [extracellular]. Transport of 6Z,9Z-Octadecadienoylcarnitine, encoded by SLC22A5.
- (6Z,9Z)-octadecadienoylcarnitine [extracellular] ⇌ (6Z,9Z)-octadecadienoylcarnitine [cytosol]. Transport of 6Z,9Z-Octadecadienoylcarnitine, no gene assigned.
- Na+ [cytosol] + octadecenoylcarnitine(5) [cytosol] → Na+ [extracellular] + octadecenoylcarnitine(5) [extracellular]. Transport of L-Oleoylcarnitine, encoded by SLC22A5.
- octadecenoylcarnitine(5) [extracellular] ⇌ octadecenoylcarnitine(5) [cytosol]. Transport of L-Oleoylcarnitine, no gene assigned.
- Na+ [cytosol] + stearoylcarnitine [cytosol] → Na+ [extracellular] + stearoylcarnitine [extracellular]. Transport of O-Octadecanoyl-R-Carnitine, encoded by SLC22A5.
- stearoylcarnitine [extracellular] ⇌ stearoylcarnitine [cytosol]. Transport of O-Octadecanoyl-R-Carnitine, no gene assigned.
- Na+ [cytosol] + palmitoleoyl-carnitine [cytosol] → Na+ [extracellular] + palmitoleoyl-carnitine [extracellular]. Transport of Palmitoleoyl-Carnitine, encoded by SLC22A5.
- palmitoleoyl-carnitine [extracellular] ⇌ palmitoleoyl-carnitine [cytosol]. Transport of Palmitoleoyl-Carnitine, no gene assigned.
- (9E)-octadecenoylcarnitine [cytosol] + Na+ [cytosol] → Na+ [extracellular] + (9E)-octadecenoylcarnitine [extracellular]. Transport of Elaidic Carnitine, Sodium Symport (EC 3.1.1.4), no gene assigned. Closed in the default model.
- (9E)-octadecenoylcarnitine [cytosol] ⇌ (9E)-octadecenoylcarnitine [extracellular]. Transport of Elaidic Carnitine by Diffusion, no gene assigned.
- (9E)-octadecenoylcarnitine [extracellular] → (9E)-octadecenoylcarnitine [cytosol]. Transport of Elaidic Carnitine, no gene assigned. Closed in the default model.
- Na+ [cytosol] + tetradecenoylcarnitine(5) [cytosol] → Na+ [extracellular] + tetradecenoylcarnitine(5) [extracellular]. Transport of Tetradecanoyl Carnitine, Sodium Symport (EC 3.1.1.4), no gene assigned. Closed in the default model.
- tetradecenoylcarnitine(5) [extracellular] ⇌ tetradecenoylcarnitine(5) [cytosol]. Transport of Tetradecanoyl Carnitine, no gene assigned.
- 12(S)-HPETE [cytosol] + ATP [cytosol] + H2O [cytosol] → 12(S)-HPETE [extracellular] + ADP [cytosol] + H+ [cytosol] + Pi [cytosol]. Transport of 12-Hydroperoxyeicosa-5, 8, 10, 14-Tetraenoate, by FATP (EC 3.1.1.4), no gene assigned. PMID 9831619, 5555776, 23104810. Closed in the default model.
- 12(S)-HPETE [extracellular] → 12(S)-HPETE [cytosol]. Transport of 12-Hydroperoxyeicosa-5, 8, 10, 14-Tetraenoate, by Diffusion, no gene assigned. PMID 17494091, 17164132, 8593700.
- 15(S)-HPETE [cytosol] + ATP [cytosol] + H2O [cytosol] → ADP [cytosol] + H+ [cytosol] + Pi [cytosol] + 15(S)-HPETE [extracellular]. Transport of 15(S)-HPETE, Active Transport (EC 3.1.1.4), no gene assigned. PMID 23104810. Closed in the default model.
- 15(S)-HPETE [extracellular] → 15(S)-HPETE [cytosol]. Transport of 15(S)-HPETE, Diffusion, no gene assigned. PMID 17494091, 17164132, 8593700.
- 5-aminolevulinate [cytosol] + 2 H+ [cytosol] ⇌ 2 H+ [extracellular] + 5-aminolevulinate [extracellular]. Transport of 5-Amino-4-Oxopentanoate, Proton Symport (EC 3.1.1.4), no gene assigned. PMID 11752223.

Subsystem: Transport reactions